One subsystem of iCN718 strain model 470.2931, a genome-scale metabolic model of Acinetobacter baumannii strain 470.2931: 10 reactions and 8 genes.

reaction | equation | compartment | EC | gene rule | PMID
GTP cyclohydrolase II | GTP C10H12N5O14P3 + 3 H2O => 2 5 Diamino 6 hydroxy 4 5 phosphoribosylamino pyrimidine C9H14N5O8P + Formate + 2 H+ + Diphosphate | cytosol | - | ABAYE0096 or ABAYE0379 | -
Diaminohydroxyphosphoribosylaminopyrimidine deaminase | 2 5 Diamino 6 hydroxy 4 5 phosphoribosylamino pyrimidine C9H14N5O8P + H2O + H+ => 5-Amino-6-(5'-phosphoribosylamino)uracil + Ammonium | cytosol | - | ABAYE3546 | -
5-amino-6-(5-phosphoribosylamino)uracil reductase | 5-Amino-6-(5'-phosphoribosylamino)uracil + H+ + NADPH => 5-Amino-6-(5'-phosphoribitylamino)uracil + NADP+ | cytosol | 1.1.1.193 | ABAYE3546 | -
Pyrimidine phosphatase | 5-Amino-6-(5'-phosphoribitylamino)uracil + H2O => 4-(1-D-Ribitylamino)-5-aminouracil + Phosphate | cytosol | 3.1.3.-, 3.1.3.104 | - | -
Riboflavin synthase | 4-(1-D-Ribitylamino)-5-aminouracil + 3,4-dihydroxy-2-butanone 4-phosphate => 6,7-Dimethyl-8-(1-D-ribityl)lumazine + 2 H2O + Phosphate | cytosol | 2.5.1.78, 2.5.1.9 | ABAYE0095 | -
Riboflavin synthase | 2 6,7-Dimethyl-8-(1-D-ribityl)lumazine => 4-(1-D-Ribitylamino)-5-aminouracil + Riboflavin C17H20N4O6 | cytosol | 2.5.1.9 | ABAYE3544 | -
Riboflavin kinase | ATP C10H12N5O13P3 + Riboflavin C17H20N4O6 => ADP C10H12N5O10P2 + FMN C17H19N4O9P + H+ | cytosol | 2.7.1.26 | ABAYE3851 | -
FMN adenylyltransferase | ATP C10H12N5O13P3 + FMN C17H19N4O9P + H+ => FAD + Diphosphate | cytosol | 2.7.7.2 | ABAYE3851 | -
3,4-Dihydroxy-2-butanone-4-phosphate synthase | D-Ribulose 5-phosphate => 3,4-dihydroxy-2-butanone 4-phosphate + Formate + H+ | cytosol | 4.1.99.12 | ABAYE0096 or ABAYE2987 | -
Nicotinate-nucleotide dimethylbenzimidazole phosphoribosyltransferase | 5,6-Dimethylbenzimidazole + Nicotinate D-ribonucleotide => N1-(5-Phospho-alpha-D-ribosyl)-5,6-dimethylbenzimidazole + H+ + Nicotinate | cytosol | 2.4.2.21 | ABAYE1993 | -

Genes: ABAYE0096, ABAYE0379, ABAYE3546, ABAYE2987, ABAYE0095, ABAYE3544, ABAYE3851, ABAYE1993

Subsystem: Riboflavin metabolism